# 1-Acyl-sn-glycero-3-phosphoethanolamine (N-C12:0) metabolism (SMP0700010)

Organism: Grimontia hollisae CIP 101886
Category: Metabolite Pathway / Metabolic
Propagated by homology from SMP0652505

## Summary
The metabolism of 1-Acyl-sn-glycero-3-phosphoethanolamine compounds represents a tightly coordinated sequence of biosynthetic and degradative processes that connect lipid metabolism with central carbon pathways such as glycolysis. The pathway typically begins with the formation of glycerol 3-phosphate, generated through the NADPH-dependent reduction of dihydroxyacetone phosphate (DHAP) by glycerol-3-phosphate dehydrogenase, linking the lipid pathway to glycolytic intermediates. This glycerol 3-phosphate then serves as a foundational scaffold for phospholipid biosynthesis. In the first acylation step, glycerol-3-phosphate acyltransferase transfers an acyl group from a corresponding acyl-CoA (such as lauroyl-, myristoyl-, or palmitoyl-CoA) to the sn-1 position, producing a lysophosphatidic acid (LysoPA) species. A second acyl chain, typically unsaturated, is added at the sn-2 position by 1-acylglycerol-3-phosphate O-acyltransferase, forming a fully acylated phosphatidic acid (PA). This PA is then activated by CDP-diglyceride synthetase using cytidine triphosphate (CTP) to yield CDP-diacylglycerol (CDP-DG), a key intermediate in the biosynthesis of phospholipids. Through the action of phosphatidylserine synthase, L-serine is incorporated to form phosphatidylserine (PS), which is subsequently decarboxylated by phosphatidylserine decarboxylase to produce phosphatidylethanolamine (PE). This PE can then undergo N-acylation of its ethanolamine headgroup, catalyzed by phospholipase A1, which transfers an additional acyl group (often saturated) from an acyl-CoA to form 1-Acyl-sn-glycero-3-phosphoethanolamine (N-acyl-PE). At this point, the N-acyl-PE molecule may function as a membrane-associated signaling or structural lipid. However, it can also be routed back into central metabolism. Glycerophosphoryl diester phosphodiesterase hydrolyzes the compound to yield 1-acyl-sn-glycerol 3-phosphate, ethanolamine, and a proton. The liberated ethanolamine is further catabolized by ethanolamine ammonia-lyase, which converts it into acetaldehyde and ammonia. Acetaldehyde is then oxidized by acetaldehyde dehydrogenase in the presence of NAD⁺ and Coenzyme A to form acetyl-CoA, a core metabolic intermediate that feeds directly into the TCA cycle or glycolysis via the acetyl-CoA.